Fatty Acid Degradation in Pyramidobacter piscolens (metagenomic species pangenome msp_0409)
Subsystem of Gut microbiome atlas model msp_0409, a genome-scale metabolic model of Pyramidobacter piscolens (metagenomic species pangenome msp_0409). It holds 9 reactions.
The model file names no subsystems; reactions are grouped by the subsystem or pathway that their identifiers have in BiGG, VMH, KEGG or MetaCyc, so a group may be only a fragment of its pathway.

reaction | equation | compartment | EC | gene rule | PMID
rxn00178: Acetyl-CoA:acetyl-CoA C-acetyltransferase | CoA + Acetoacetyl-CoA -> 2 Acetyl-CoA | cytosol | 2.3.1.16, 2.3.1.9 | - | -
rxn00872: Butanoyl-CoA:oxygen 2-oxidoreductase | Crotonyl-CoA + FADH2 -> FAD + Butyryl-CoA | cytosol | 1.3.3.6, 1.3.99.2, 1.3.99.3, 1.3.99.- | - | -
rxn00946: Palmitoyl-CoA:oxygen 2-oxidoreductase | FADH2 + (2E)-Hexadecenoyl-CoA -> FAD + Palmitoyl-CoA | cytosol | 1.3.3.6, 1.3.99.3, 1.3.99.13, 1.3.99.- | - | -
rxn02679: Octanoyl-CoA:oxygen 2-oxidoreductase | FADH2 + (2E)-Octenoyl-CoA -> FAD + Octanoyl-CoA | cytosol | 1.3.3.6, 1.3.99.3, 1.3.99.13, 1.3.99.- | - | -
rxn02720: Lauroyl-CoA:(acceptor) 2,3-oxidoreductase | FADH2 + (2E)-Dodecenoyl-CoA -> FAD + Lauroyl-CoA | cytosol | 1.3.3.6, 1.3.99.3, 1.3.99.13, 1.3.99.- | - | -
rxn02803: Tetradecanoyl-CoA:(acceptor) 2,3-oxidoreductase | FADH2 + (2E)-Tetradecenoyl-CoA -> FAD + Myristoyl-CoA | cytosol | 1.3.3.6, 1.3.99.3, 1.3.99.13, 1.3.99.- | - | -
rxn03251: Hexanoyl-CoA:(acceptor) 2,3-oxidoreductase | FADH2 + (2E)-Hexenoyl-CoA -> FAD + Hexanoyl-CoA | cytosol | 1.3.3.6, 1.3.99.2, 1.3.99.3, 1.3.99.13, 1.3.99.- | - | -
rxn03253: Decanoyl-CoA:(acceptor) 2,3-oxidoreductase | FADH2 + (2E)-Decenoyl-CoA -> FAD + Decanoyl-CoA | cytosol | 1.3.3.6, 1.3.99.3, 1.3.99.13, 1.3.99.- | - | -
rxn05871: primary_alcohol:NAD+ oxidoreductase | NADH + H+ + RCHO -> NAD + 1-Alcohol | cytosol | 1.1.1.1, 1.1.1.71 | - | -